Generated by homology with MetaCyc database (JunGeng/Microbiota-D3): UMP biosynthesis II
Organism: Streptococcus anginosus C238
6 reactions and 7 genes.

reaction | equation | compartment | EC | gene rule | PMID
DIHYDROOROT-RXN: dihydroorotase;dihydrooratase | (S)-dihydroorotate + H2O <-> N-carbamoyl-L-aspartate + H+ | system | 3.5.2.3 | WP_003034545.1 | -
ASPCARBTRANS-RXN: aspartate carbamoyltransferase;aspartate transcarbamylase | carbamoyl phosphate + L-aspartate <-> N-carbamoyl-L-aspartate + H+ + phosphate | system | 2.1.3.2 | WP_003035671.1 | -
RXN-9929: dihydroorotate dehydrogenase | (S)-dihydroorotate + fumarate -> orotate + succinate | system | 1.3.98.1 | WP_003038863.1 | -
OROPRIBTRANS-RXN: orotate phosphoribosyltransferase | orotidine 5'-phosphate + diphosphate <-> orotate + 5-phospho-alpha-D-ribose 1-diphosphate | system | 2.4.2.10 | WP_003035668.1 | -
CARBPSYN-RXN: carbamoyl phosphate synthase;carbamoyl-phosphate synthetase;carbamoyl phosphate synthetase;glutamine-dependent carbamoyl-phosphate synthase;carbamoyl-phosphate synthase (glutamine-hydrolysing) | 2 ATP + L-glutamine + hydrogencarbonate + H2O -> 2 ADP + carbamoyl phosphate + L-glutamate + 2 H+ + phosphate | system | 6.3.5.5 | WP_003024839.1 or WP_003035715.1 | -
OROTPDECARB-RXN: orotidine-5'-phosphate decarboxylase;orotidine 5'-phosphate decarboxylase | orotidine 5'-phosphate + H+ -> CO2 + UMP | system | 4.1.1.23 | WP_003035645.1 | -

Genes: WP_003034545.1, WP_003038863.1, WP_003035671.1, WP_003024839.1, WP_003035715.1, WP_003035645.1, WP_003035668.1